One subsystem of AGORA2 Staphylococcus aureus M0489, a genome-scale metabolic model of Staphylococcus aureus M0489, version 2.01: 22 reactions and 26 genes.

1. aldehyde dehydrogenase (aminoacetaldehyde, nad[c]), EC 1.2.1.3
   Aminoacetaldehyde + H2O + NAD+ <-> Glycine + 2 H+ + NADH  (cytosol)
   Genes: U1A_RS18120 or U1A_RS05005

2. acetoin dehydrogenase, EC 1.1.1.5
   (R)-Acetoin + NAD+ -> Diacetyl + H+ + NADH  (cytosol)
   Genes: U1A_RS08505

3. 2-Oxogluterate synthase, EC 1.2.4.2, 1.8.1.4, 2.3.1.61
   CO2 + NADH + Succinyl-CoA -> 2-Oxoglutarate + CoA + NAD+  (cytosol)
   Genes: U1A_RS15210 or U1A_RS15205

4. alcohol dehydrogenase (glycerol), EC 1.1.1.1
   D-Glyceraldehyde + H+ + NADH <-> Glycerol + NAD+  (cytosol)
   Genes: U1A_RS11040 or U1A_RS08615

5. Dihydroxyacetone phosphotransferase, EC 2.7.1.121
   glycerone + Phosphoenolpyruvate -> Dihydroxyacetone phosphate + Pyruvate  (cytosol)
   Genes: U1A_RS11265 or U1A_RS11265 or U1A_RS11260 or U1A_RS11255

6. D-Lactate Dehydrogenase, EC 1.1.1.28
   D-lactate + NAD+ <-> H+ + NADH + Pyruvate  (cytosol)
   Genes: U1A_RS06945 or U1A_RS07125

7. pyruvate formate lyase, EC 2.3.1.54
   CoA + Pyruvate -> Acetyl-CoA + Formate  (cytosol)
   Genes: U1A_RS08995 or U1A_RS09000

8. acetaldehyde dehydrogenase (acetylating), EC 1.2.1.10
   Acetaldehyde + CoA + NAD+ <-> Acetyl-CoA + H+ + NADH  (cytosol)
   Genes: U1A_RS08615

9. Acetyl-CoA:carbon-dioxide ligase (ADP-forming), EC 6.4.1.2
   Acetyl-CoA + Carboxybiotin-carboxyl-carrier protein -> Holocarboxylase (biotin covalent bound to Lys residue of apoC) + Malonyl-CoA  (cytosol)
   Genes: U1A_RS16880 and U1A_RS16885

10. phosphotransacetylase, EC 2.3.1.8
   Acetyl-CoA + phosphate <-> Acetyl phosphate + CoA  (cytosol)
   Genes: U1A_RS10955

11. acetate kinase, EC 2.7.2.1
   Acetate + ATP <-> Acetyl phosphate + ADP  (cytosol)
   Genes: U1A_RS16935

12. acylphosphatase (2), EC 3.6.1.7
   Acetyl phosphate + H2O -> Acetate + H+ + phosphate  (cytosol)
   Genes: U1A_RS15165

13. pyruvate oxidase, EC 1.2.2.2
   H2O + Pyruvate + Ubiquinone-8 -> Acetate + CO2 + Ubiquinol-8  (cytosol)
   Genes: U1A_RS07025 or U1A_RS07025

14. pyruvate decarboxylase, EC 4.1.1.1
   H+ + Pyruvate -> Acetaldehyde + CO2  (cytosol)
   Genes: U1A_RS08810

15. Hydroxyacylglutathione Hydrolase, EC 3.1.2.6
   H2O + (R)-S-lactoylglutathionate(1-) -> Reduced glutathione + H+ + D-lactate  (cytosol)
   Genes: U1A_RS16140

16. D-Lactate dehydrogenase irreversible, EC 1.1.2.4, 1.1.2.5
   2 Ferricytochrome c + D-lactate -> 2 Ferrocytochrome C + 2 H+ + Pyruvate  (cytosol)
   Genes: U1A_RS06945 or U1A_RS07125

17. D-lactate dehydrogenase, EC 1.1.2.4
   D-lactate + Ubiquinone-8 -> Pyruvate + Ubiquinol-8  (cytosol)
   Genes: U1A_RS06945 or U1A_RS07125

18. Lactaldehyde Dehydrogenase, EC 1.2.1.22
   H2O + (S)-lactaldehyde + NAD+ -> 2 H+ + L-lactate + NADH  (cytosol)
   Genes: U1A_RS08710

19. L-Lactate dehydrogenase, irreversible
   2 Ferricytochrome c + L-lactate -> 2 Ferrocytochrome C + 2 H+ + Pyruvate  (cytosol)
   Genes: U1A_RS09070 or U1A_RS07340

20. L-Lactate dehydrogenase (ubiquinone), EC 1.1.2.3
   L-lactate + Ubiquinone-8 -> Pyruvate + Ubiquinol-8  (cytosol)
   Genes: U1A_RS09070 or U1A_RS07340

21. L-Lactate dehydrogenase (menaquinone), EC 1.1.2.3
   L-lactate + Menaquinone 8 -> Menaquinol 8 + Pyruvate  (cytosol)
   Genes: U1A_RS07340 or U1A_RS09070

22. Malic Enzyme (NADP), EC 1.1.1.40
   L-malate + NADP+ -> CO2 + NADPH + Pyruvate  (cytosol)
   Genes: U1A_RS16890

Genes: U1A_RS18120, U1A_RS05005, U1A_RS08615, U1A_RS16880, U1A_RS16885, U1A_RS16935, U1A_RS08505, U1A_RS15165, U1A_RS15210, U1A_RS15205, U1A_RS11040, U1A_RS11265, U1A_RS11260, U1A_RS11255, U1A_RS06945, U1A_RS07125, U1A_RS16140, U1A_RS08710, U1A_RS09070, U1A_RS07340, U1A_RS16890, U1A_RS08995, U1A_RS09000, U1A_RS07025, U1A_RS10955, U1A_RS08810

Subsystem: Pyruvate metabolism